# Peptidoglycan biosynthesis - Paenibacillus sp. FSL H7-0737
KEGG pathway paej00550
Organism: Paenibacillus sp. FSL H7-0737 (Prokaryotes > Bacteria > Bacilli > Paenibacillus)
Derived from the reference map by orthology, which does not show that the pathway is active here.
Class: Metabolism > Glycan biosynthesis and metabolism

## Reactions
- UDP-N-acetyl-alpha-D-glucosamine => UDP-N-acetyl-3-(1-carboxyvinyl)-D-glucosamine. Phosphoenolpyruvate + UDP-N-acetyl-alpha-D-glucosamine <=> UDP-N-acetyl-3-(1-carboxyvinyl)-D-glucosamine + Orthophosphate (R00660, EC 2.5.1.7). Catalysed by UDP-N-acetylglucosamine 1-carboxyvinyltransferase: H70737_00680, H70737_23125, H70737_28430.
- UDP-N-acetyl-3-(1-carboxyvinyl)-D-glucosamine => UDP-N-acetylmuramate. UDP-N-acetylmuramate + NAD+ <=> UDP-N-acetyl-3-(1-carboxyvinyl)-D-glucosamine + NADH + H+ (R03191, EC 1.3.1.98). Catalysed by UDP-N-acetylmuramate dehydrogenase: murB (H70737_16060).
- UDP-N-acetylmuramate => UDP-N-acetylmuramoyl-L-alanine. ATP + UDP-N-acetylmuramate + L-Alanine <=> ADP + Orthophosphate + UDP-N-acetylmuramoyl-L-alanine (R03193, EC 6.3.2.8). Catalysed by UDP-N-acetylmuramate--alanine ligase: murC (H70737_24260).
- UDP-N-acetylmuramoyl-L-alanine => UDP-N-acetylmuramoyl-L-alanyl-D-glutamate. ATP + UDP-N-acetylmuramoyl-L-alanine + D-Glutamate <=> ADP + Orthophosphate + UDP-N-acetylmuramoyl-L-alanyl-D-glutamate (R02783, EC 6.3.2.9). Catalysed by UDP-N-acetylmuramoylalanine--D-glutamate ligase: murD (H70737_23140).
- UDP-N-acetylmuramoyl-L-alanyl-gamma-D-glutamyl-L-lysine + D-Alanyl-D-alanine => UDPMurNAc(oyl-L-Ala-D-gamma-Glu-L-Lys-D-Ala-D-Ala). ATP + UDP-N-acetylmuramoyl-L-alanyl-gamma-D-glutamyl-L-lysine + D-Alanyl-D-alanine <=> ADP + Orthophosphate + UDPMurNAc(oyl-L-Ala-D-gamma-Glu-L-Lys-D-Ala-D-Ala) (R04573, EC 6.3.2.10). Catalysed by UDP-N-acetylmuramoyl-tripeptide--D-alanyl-D-alanine ligase: H70737_23150.
- UDPMurNAc(oyl-L-Ala-D-gamma-Glu-L-Lys-D-Ala-D-Ala) + di-trans,poly-cis-Undecaprenyl phosphate => MurAc(oyl-L-Ala-D-gamma-Glu-L-Lys-D-Ala-D-Ala)-diphospho-undecaprenol. UDPMurNAc(oyl-L-Ala-D-gamma-Glu-L-Lys-D-Ala-D-Ala) + di-trans,poly-cis-Undecaprenyl phosphate <=> UMP + MurAc(oyl-L-Ala-D-gamma-Glu-L-Lys-D-Ala-D-Ala)-diphospho-undecaprenol (R05629, EC 2.7.8.13). Catalysed by phospho-N-acetylmuramoyl-pentapeptide-transferase: H70737_23145, H70737_13180.
- MurAc(oyl-L-Ala-D-gamma-Glu-L-Lys-D-Ala-D-Ala)-diphospho-undecaprenol => Undecaprenyl-diphospho-N-acetylmuramoyl-(N-acetylglucosamine)-L-alanyl-gamma-D-glutamyl-L-lysyl-D-alanyl-D-alanine. MurAc(oyl-L-Ala-D-gamma-Glu-L-Lys-D-Ala-D-Ala)-diphospho-undecaprenol + UDP-N-acetyl-alpha-D-glucosamine <=> Undecaprenyl-diphospho-N-acetylmuramoyl-(N-acetylglucosamine)-L-alanyl-gamma-D-glutamyl-L-lysyl-D-alanyl-D-alanine + UDP (R05662, EC 2.4.1.227). Catalysed by UDP-N-acetylglucosamine--N-acetylmuramyl-(pentapeptide) pyrophosphoryl-undecaprenol N-acetylglucosamine transferase: H70737_23130, H70737_29775.
- UDP-N-acetylmuramoyl-L-alanyl-D-glutamate => UDP-N-acetylmuramoyl-L-alanyl-gamma-D-glutamyl-meso-2,6-diaminopimelate. ATP + UDP-N-acetylmuramoyl-L-alanyl-D-glutamate + meso-2,6-Diaminoheptanedioate <=> ADP + Orthophosphate + UDP-N-acetylmuramoyl-L-alanyl-gamma-D-glutamyl-meso-2,6-diaminopimelate (R02788, EC 6.3.2.13). Catalysed by UDP-N-acetylmuramoyl-L-alanyl-D-glutamate--2,6-diaminopimelate ligase: H70737_23155.
- UDP-N-acetylmuramoyl-L-alanyl-gamma-D-glutamyl-meso-2,6-diaminopimelate + D-Alanyl-D-alanine => UDP-N-acetylmuramoyl-L-alanyl-D-glutamyl-6-carboxy-L-lysyl-D-alanyl-D-alanine. ATP + UDP-N-acetylmuramoyl-L-alanyl-gamma-D-glutamyl-meso-2,6-diaminopimelate + D-Alanyl-D-alanine <=> ADP + Orthophosphate + UDP-N-acetylmuramoyl-L-alanyl-D-glutamyl-6-carboxy-L-lysyl-D-alanyl-D-alanine (R04617, EC 6.3.2.10). Catalysed by UDP-N-acetylmuramoyl-tripeptide--D-alanyl-D-alanine ligase: H70737_23150.
- UDP-N-acetylmuramoyl-L-alanyl-D-glutamyl-6-carboxy-L-lysyl-D-alanyl-D-alanine + di-trans,poly-cis-Undecaprenyl phosphate => Undecaprenyl-diphospho-N-acetylmuramoyl-L-alanyl-D-glutamyl-meso-2,6-diaminopimeloyl-D-alanyl-D-alanine. UDP-N-acetylmuramoyl-L-alanyl-D-glutamyl-6-carboxy-L-lysyl-D-alanyl-D-alanine + di-trans,poly-cis-Undecaprenyl phosphate <=> UMP + Undecaprenyl-diphospho-N-acetylmuramoyl-L-alanyl-D-glutamyl-meso-2,6-diaminopimeloyl-D-alanyl-D-alanine (R05630, EC 2.7.8.13). Catalysed by phospho-N-acetylmuramoyl-pentapeptide-transferase: H70737_23145, H70737_13180.
- Undecaprenyl-diphospho-N-acetylmuramoyl-L-alanyl-D-glutamyl-meso-2,6-diaminopimeloyl-D-alanyl-D-alanine => Undecaprenyl-diphospho-N-acetylmuramoyl-(N-acetylglucosamine)-L-alanyl-D-glutamyl-meso-2,6-diaminopimeloyl-D-alanyl-D-alanine. Undecaprenyl-diphospho-N-acetylmuramoyl-L-alanyl-D-glutamyl-meso-2,6-diaminopimeloyl-D-alanyl-D-alanine + UDP-N-acetyl-alpha-D-glucosamine <=> Undecaprenyl-diphospho-N-acetylmuramoyl-(N-acetylglucosamine)-L-alanyl-D-glutamyl-meso-2,6-diaminopimeloyl-D-alanyl-D-alanine + UDP (R05032, EC 2.4.1.227). Catalysed by UDP-N-acetylglucosamine--N-acetylmuramyl-(pentapeptide) pyrophosphoryl-undecaprenol N-acetylglucosamine transferase: H70737_23130, H70737_29775.
- UDP-N-acetyl-3-(1-carboxyvinyl)-D-glucosamine => UDP-N-acetylmuramate. UDP-N-acetylmuramate + NADP+ <=> UDP-N-acetyl-3-(1-carboxyvinyl)-D-glucosamine + NADPH + H+ (R03192, EC 1.3.1.98). Catalysed by UDP-N-acetylmuramate dehydrogenase: murB.
- D-Alanine <=> D-Alanyl-D-alanine. ATP + 2 D-Alanine <=> ADP + Orthophosphate + D-Alanyl-D-alanine (R01150, EC 6.3.2.4). Catalysed by D-alanine-D-alanine ligase: ddl (H70737_03080), H70737_06260.
- di-trans,poly-cis-Undecaprenol => di-trans,poly-cis-Undecaprenyl phosphate. ATP + di-trans,poly-cis-Undecaprenol <=> ADP + di-trans,poly-cis-Undecaprenyl phosphate (R05626, EC 2.7.1.66). Catalysed by undecaprenol kinase: H70737_23400.
- trans,trans-Farnesyl diphosphate => di-trans,poly-cis-Undecaprenyl diphosphate. trans,trans-Farnesyl diphosphate + 8 Isopentenyl diphosphate <=> di-trans,poly-cis-Undecaprenyl diphosphate + 8 Diphosphate (R06447, EC 2.5.1.31). Catalysed by undecaprenyl diphosphate synthase: H70737_18645.
- di-trans,poly-cis-Undecaprenyl diphosphate => di-trans,poly-cis-Undecaprenyl phosphate. di-trans,poly-cis-Undecaprenyl diphosphate + H2O <=> di-trans,poly-cis-Undecaprenyl phosphate + Orthophosphate (R05627, EC 3.6.1.27). Catalysed by undecaprenyl-diphosphatase: H70737_22285, H70737_19915, H70737_08765; undecaprenyl-diphosphatase: H70737_06535, H70737_12155.

## Other genes on the map
- H70737_16975: penicillin-binding protein [K12555; EC 2.4.99.28, 3.4.16.4]
- H70737_27760: hypothetical protein [K12555; EC 2.4.99.28, 3.4.16.4]
- H70737_00635: carboxypeptidase [K21464; EC 2.4.99.28, 3.4.16.4]
- H70737_23165: stage V sporulation protein D [K08724]
- H70737_23160: stage V sporulation protein D [K08384]
- H70737_21655: D-alanyl-D-alanine carboxypeptidase [K07258; EC 3.4.16.4]
- H70737_00460: peptidase M15 [K07258; EC 3.4.16.4]
- H70737_30235: hypothetical protein [K07258; EC 3.4.16.4]
- H70737_29505: hypothetical protein [K07260; EC 3.4.17.14]
- H70737_28670: peptidase M15 [K07260; EC 3.4.17.14]
